Transport, extracellular in Corynebacterium casei LMG S-19264
Subsystem of KBase model GCF_000550785.1, a genome-scale metabolic model of Corynebacterium casei LMG S-19264. It holds 3 reactions and 2 genes.
The model file names no subsystems; reactions are grouped by the subsystem or pathway that their identifiers have in BiGG, VMH, KEGG or MetaCyc, so a group may be only a fragment of its pathway.

- L-Proline [extracellular space] + Na+ [extracellular space] ⇌ L-Proline [cytosol] + Na+ [cytosol]. Na+/Proline-L symporter, encoded by putP.
- H+ [extracellular space] + L-Lactate [extracellular space] ⇌ H+ [cytosol] + L-Lactate [cytosol]. L-lactate reversible transport via proton symport, encoded by CCASEI_RS08765.
- Ca2+ [extracellular space] + H+ [cytosol] → Ca2+ [cytosol] + H+ [extracellular space]. calcium transport in/out via proton antiporter (EC 2.A.19.-.-), no gene assigned.